Path2Models BMID000000141251: Purine metabolism
Organism: Acetobacter pasteurianus IFO 3283-03
66 reactions and 56 genes.
The model assigns no subsystems; reactions are grouped by the KEGG pathway of their KEGG reaction, so a group may be only a fragment of its pathway. Arrows are two-way because the pipeline did not curate directions.

1. ATP:pyruvate 2-O-phosphotransferase, EC 2.7.1.40
   pyruvate + ATP ⇌ H(+) + ADP + phosphoenolpyruvate  (intracellular)
   Genes: APA03_06160 or APA03_19610

2. GTP:pyruvate 2-O-phosphotransferase, EC 2.7.1.40
   H(+) + pyruvate + GTP ⇌ H(+) + GDP(2-) + phosphoenolpyruvate  (intracellular)
   Genes: APA03_06160 or APA03_19610

3. 2'-Deoxyguanosine 5'-diphosphate:oxidized-thioredoxin 2'-oxidoreductase, EC 1.17.4.1
   thioredoxin + GDP(2-) ⇌ thioredoxin disulfide + H2O + dGDP  (intracellular)
   Genes: APA03_10600 or APA03_10610

4. ATP:dGMP phosphotransferase, EC 2.7.4.12, 2.7.4.8
   dGDP + ADP ⇌ ATP + dGMP(2-)  (intracellular)
   Genes: APA03_06880

5. 2'-Deoxyguanosine 5'-triphosphate diphosphohydrolase, EC 3.5.4.25, 3.6.1.-, 3.6.1.19, 3.6.1.23, 3.6.1.55, 3.6.1.56
   H2O + dGTP(3-) ⇌ H(+) + diphosphate(3-) + dGMP(2-)  (intracellular)
   Genes: APA03_00620

6. 5-phosphoribosylamine:diphosphate phospho-alpha-D-ribosyltransferase (glutamate-amidating), EC 2.4.2.14
   H2O + L-glutamine zwitterion + 5-phosphoribosyl diphosphate ⇌ diphosphate(3-) + 5-phosphonato-D-ribosylaminium(1-) + L-glutamate  (intracellular)
   Genes: APA03_24520

7. Xanthosine-5'-phosphate:L-glutamine amido-ligase (AMP-forming), EC 6.3.4.1, 6.3.5.2
   H2O + 5'-xanthylate(2-) + ATP + L-glutamine zwitterion ⇌ 2 H(+) + diphosphate(3-) + GMP(3-) + AMP + L-glutamate  (intracellular)
   Genes: APA03_22710

8. 5'-Phosphoribosylformylglycinamide:L-glutamine amido-ligase (ADP-forming), EC 6.3.5.3
   H2O + ATP + L-glutamine zwitterion + N(2)-formyl-N(1)-(5-phospho-D-ribosyl)glycinamide(2-) ⇌ H(+) + 2-(Formamido)-N1-(5-prime-phosphoribosyl)acetamidine + ADP + L-glutamate + phosphate  (intracellular)
   Genes: APA03_12020 or APA03_12030 or APA03_12050

9. 2-(Formamido)-N1-(5-phosphoribosyl)acetamidine cyclo-ligase (ADP-forming), EC 6.3.3.1
   H(+) + ATP + 2-(Formamido)-N1-(5-prime-phosphoribosyl)acetamidine ⇌ H(+) + 5-amino-1-(5-phosphonato-D-ribosyl)imidazol-3-ium + ADP + phosphate  (intracellular)
   Genes: APA03_08780

10. 5-amino-1-(5-phospho-D-ribosyl)imidazole:carbon-dioxide ligase (ADP-forming), EC 6.3.4.18
   2 H(+) + 5-carboxylatoamino-1-(5-O-phosphonato-D-ribosyl)imidazole(3-) + ADP + phosphate ⇌ ATP + 5-amino-1-(5-phosphonato-D-ribosyl)imidazol-3-ium + bicarbonate  (intracellular)
   Genes: APA03_10480

11. Xanthosine-5'-phosphate:ammonia ligase (AMP-forming), EC 6.3.4.1, 6.3.5.2
   2 H(+) + diphosphate(3-) + GMP(3-) + AMP ⇌ NH4(+) + 5'-xanthylate(2-) + ATP  (intracellular)
   Genes: APA03_22710

12. allantoate amidinohydrolase (decarboxylating), EC 3.5.3.9
   2 H(+) + H2O + allantoate ⇌ CO(2) + NH4(+) + (S)-2-ureidoglycine  (intracellular)
   Genes: APA03_12830

13. Urea amidohydrolase, EC 3.5.1.5
   2 H(+) + urea + H2O ⇌ CO(2) + 2 NH4(+)  (intracellular)
   Genes: APA03_23440 or APA03_23450 or APA03_23460

14. 2-oxo-4-hydroxy-4-carboxy-5-ureidoimidazoline decarboxylase, EC 4.1.1.-, 4.1.1.n1
   H(+) + 5-hydroxy-2-oxo-4-ureido-2,5-dihydro-1H-imidazole-5-carboxylate ⇌ CO(2) + Allantoin  (intracellular)
   Genes: APA03_12930

15. Guanine aminohydrolase, EC 3.5.4.3
   H(+) + H2O + guanine ⇌ NH4(+) + 9H-xanthine  (intracellular)
   Genes: APA03_12970

16. hypoxanthine:NAD+ oxidoreductase, EC 1.1.1.204, 1.17.1.4
   H2O + hypoxanthine + NAD(+) ⇌ H(+) + NADH(2-) + 9H-xanthine  (intracellular)
   Genes: APA03_12890 or APA03_12900

17. IMP:NAD+ oxidoreductase, EC 1.1.1.205
   H(+) + NADH(2-) + 5'-xanthylate(2-) ⇌ IMP(2-) + H2O + NAD(+)  (intracellular)
   Genes: APA03_15080

18. IMP:L-aspartate ligase (GDP-forming), EC 6.3.4.4
   H(+) + IMP(2-) + L-aspartate(1-) + GTP ⇌ 2 H(+) + GDP(2-) + N(6)-(1,2-dicarboxylatoethyl)-AMP(4-) + phosphate  (intracellular)
   Genes: APA03_03160

19. N6-(1,2-dicarboxyethyl)AMP AMP-lyase (fumarate-forming), EC 4.3.2.2
   AMP + fumarate(2-) ⇌ N(6)-(1,2-dicarboxylatoethyl)-AMP(4-)  (intracellular)
   Genes: APA03_12070

20. ATP:GMP phosphotransferase, EC 2.7.4.8
   H(+) + GMP(3-) + ATP ⇌ GDP(2-) + ADP  (intracellular)
   Genes: APA03_06880

21. polyribonucleotide:phosphate guanylyltransferase, EC 2.7.7.8
   A 3'-phosphopolynucleotide + phosphate ⇌ GDP(2-) + A 3'-phosphopolynucleotide  (intracellular)
   Genes: APA03_24350

22. polyribonucleotide:phosphate adenylyltransferase, EC 2.7.7.8
   A 3'-phosphopolynucleotide + phosphate ⇌ A 3'-phosphopolynucleotide + ADP  (intracellular)
   Genes: APA03_24350

23. ATP:polynucleotide adenylyltransferase, EC 2.7.7.19, 2.7.7.48, 2.7.7.6
   ATP + A 3'-phosphopolynucleotide ⇌ diphosphate(3-) + A 3'-phosphopolynucleotide  (intracellular)
   Genes: APA03_06440 or APA03_09270 or APA03_09280 or APA03_09552

24. GTP:RNA guanylyltransferase (DNA-directed), EC 2.7.7.48, 2.7.7.6
   A 3'-phosphopolynucleotide + GTP ⇌ diphosphate(3-) + A 3'-phosphopolynucleotide  (intracellular)
   Genes: APA03_06440 or APA03_09270 or APA03_09280 or APA03_09552

25. Deoxyadenosine 5'-triphosphate:DNA deoxynucleotidyltransferase (DNA-directed), EC 2.7.7.7
   diphosphate(3-) + DNA ⇌ dATP + DNA  (intracellular)
   Genes: APA03_00520 or APA03_07220 or APA03_08710 or APA03_11460 or APA03_12310 or APA03_19490 or APA03_21430 or APA03_25500

26. ATP:dADP phosphotransferase, EC 2.7.4.6
   ATP + dADP ⇌ dATP + ADP  (intracellular)
   Genes: APA03_19610 or APA03_06160

27. dATP:pyruvate 2-O-phosphotransferase, EC 2.7.1.40
   pyruvate + dATP ⇌ H(+) + dADP + phosphoenolpyruvate  (intracellular)
   Genes: APA03_06160 or APA03_19610

28. 2'-Deoxyadenosine 5'-diphosphate:oxidized-thioredoxin 2'-oxidoreductase, EC 1.17.4.1
   thioredoxin + ADP ⇌ thioredoxin disulfide + H2O + dADP  (intracellular)
   Genes: APA03_10600 or APA03_10610

29. ATP:dAMP phosphotransferase, EC 2.7.4.11, 2.7.4.3
   dADP + ADP ⇌ ATP + dAMP  (intracellular)
   Genes: APA03_09520

30. dGTP:pyruvate 2-O-phosphotransferase, EC 2.7.1.40
   pyruvate + dGTP(3-) ⇌ H(+) + dGDP + phosphoenolpyruvate  (intracellular)
   Genes: APA03_06160 or APA03_19610

31. ATP:dGDP phosphotransferase, EC 2.7.4.6
   H(+) + ATP + dGDP ⇌ dGTP(3-) + ADP  (intracellular)
   Genes: APA03_19610 or APA03_06160

32. Deoxyguanosine 5'-triphosphate:DNA deoxynucleotidyltransferase (DNA-directed), EC 2.7.7.7
   diphosphate(3-) + DNA ⇌ dGTP(3-) + DNA  (intracellular)
   Genes: APA03_00520 or APA03_07220 or APA03_08710 or APA03_11460 or APA03_12310 or APA03_19490 or APA03_21430 or APA03_25500

33. dGTP triphosphohydrolase, EC 3.1.5.1
   H2O + dGTP(3-) ⇌ H(+) + triphosphate(4-) + 2'-deoxyguanosine  (intracellular)
   Genes: APA03_21190

34. AMP:diphosphate phospho-D-ribosyltransferase, EC 2.4.2.7, 2.4.2.8
   adenine + 5-phosphoribosyl diphosphate ⇌ diphosphate(3-) + AMP  (intracellular)
   Genes: APA03_00820

35. ATP:sulfate adenylyltransferase, EC 2.7.7.4
   H(+) + ATP + sulfate ⇌ diphosphate(3-) + adenosine 5'-phosphosulfate  (intracellular)
   Genes: APA03_11620 or APA03_11630

36. ATP:adenylylsulfate 3'-phosphotransferase, EC 2.7.1.25
   H(+) + 3'-phosphoadenosine-5'-phosphosulfate + ADP ⇌ adenosine 5'-phosphosulfate + ATP  (intracellular)
   Genes: APA03_11630 or APA03_07200

37. Inosine 5'-triphosphate pyrophosphohydrolase, EC 3.6.1.-, 3.6.1.19, 3.6.1.8
   H2O + ITP(3-) ⇌ H(+) + diphosphate(3-) + IMP(2-)  (intracellular)
   Genes: APA03_03320 or APA03_00620

38. IMP 1,2-hydrolase (decyclizing), EC 2.1.2.3, 3.5.4.10
   IMP(2-) + H2O ⇌ 5-formamido-1-(5-phospho-D-ribosyl)imidazole-4-carboxamide(2-)  (intracellular)
   Genes: APA03_02950

39. 10-Formyltetrahydrofolate:5'-phosphoribosyl-5-amino-4-imidazolecarboxamide formyltransferase, EC 2.1.2.3
   10-formyltetrahydrofolate(2-) + 5-amino-1-(5-phospho-D-ribosyl)imidazole-4-carboxamide(2-) ⇌ 5-formamido-1-(5-phospho-D-ribosyl)imidazole-4-carboxamide(2-) + (6S)-5,6,7,8-tetrahydrofolate  (intracellular)
   Genes: APA03_02950 or APA03_08770

40. 5-formaminoimidazole-4-carboxamide-1-beta-D-ribofuranosyl 5'-monophosphate synthetase, EC 6.3.4.-
   ATP + 5-amino-1-(5-phospho-D-ribosyl)imidazole-4-carboxamide(2-) + formate ⇌ 5-formamido-1-(5-phospho-D-ribosyl)imidazole-4-carboxamide(2-) + ADP + phosphate  (intracellular)
   Genes: APA03_02950

41. 10-Formyltetrahydrofolate:5'-phosphoribosylglycinamide formyltransferase, EC 2.1.2.2
   H(+) + N(2)-formyl-N(1)-(5-phospho-D-ribosyl)glycinamide(2-) + (6S)-5,6,7,8-tetrahydrofolate ⇌ 10-formyltetrahydrofolate(2-) + N(1)-(5-phospho-D-ribosyl)glycinamide(1-)  (intracellular)
   Genes: APA03_08770 or APA03_02950

42. 5-Phospho-D-ribosylamine:glycine ligase (ADP-forming), EC 6.3.4.13
   H(+) + N(1)-(5-phospho-D-ribosyl)glycinamide(1-) + ADP + phosphate ⇌ glycine + ATP + 5-phosphonato-D-ribosylaminium(1-)  (intracellular)
   Genes: APA03_00190

43. GTP diphosphohydrolase (diphosphate-forming), EC 3.5.4.25, 3.6.1.19, 3.6.1.55, 3.6.1.8, 3.6.1.9
   H2O + GTP ⇌ H(+) + diphosphate(3-) + GMP(3-)  (intracellular)
   Genes: APA03_03320 or APA03_00620

44. GMP:diphosphate 5-phospho-alpha-D-ribosyltransferase, EC 2.4.2.22, 2.4.2.7, 2.4.2.8
   guanine + 5-phosphoribosyl diphosphate ⇌ diphosphate(3-) + GMP(3-)  (intracellular)
   Genes: APA03_17640 or APA03_00820

45. XTP pyrophosphohydrolase, EC 3.6.1.-, 3.6.1.19
   H(+) + diphosphate(3-) + 5'-xanthylate(2-) ⇌ XTP(3-) + H2O  (intracellular)
   Genes: APA03_00620

46. XMP:pyrophosphate phosphoribosyltransferase, EC 2.4.2.22, 2.4.2.8
   9H-xanthine + 5-phosphoribosyl diphosphate ⇌ diphosphate(3-) + 5'-xanthylate(2-)  (intracellular)
   Genes: APA03_17640

47. ATP diphosphohydrolase (diphosphate-forming), EC 3.6.1.8, 6.5.1.1, 6.5.1.3
   H2O + ATP ⇌ H(+) + diphosphate(3-) + AMP  (intracellular)
   Genes: APA03_03320

48. 2'-Deoxyinosine-5'-triphosphate pyrophosphohydrolase, EC 3.6.1.-, 3.6.1.19
   dITP + H2O ⇌ H(+) + diphosphate(3-) + dIMP  (intracellular)
   Genes: APA03_00620

49. 1-(5'-Phosphoribosyl)-5-amino-4-imidazolecarboxamide:pyrophosphate phosphoribosyltransferase, EC 2.4.2.7
   5-phosphoribosyl diphosphate + 5-amino-4-imidazolecarboxyamide ⇌ diphosphate(3-) + 5-amino-1-(5-phospho-D-ribosyl)imidazole-4-carboxamide(2-)  (intracellular)
   Genes: APA03_00820

50. 1-(5'-Phosphoribosyl)-5-amino-4-(N-succinocarboxamide)-imidazole AMP-lyase, EC 4.3.2.2
   (2S)-2-[5-amino-1-(5-O-phosphonato-beta-D-ribosyl)imidazole-4-carboxamido]succinate ⇌ 5-amino-1-(5-phospho-D-ribosyl)imidazole-4-carboxamide(2-) + fumarate(2-)  (intracellular)
   Genes: APA03_12070

51. ATP:GDP phosphotransferase, EC 2.7.4.6, 2.7.4.8
   H(+) + GTP + ADP ⇌ ATP + GDP(2-)  (intracellular)
   Genes: APA03_19610 or APA03_06160

52. xanthine:NAD+ oxidoreductase, EC 1.1.1.204, 1.17.1.4
   H(+) + NADH(2-) + 7,9-dihydro-1H-purine-2,6,8(3H)-trione ⇌ 9H-xanthine + H2O + NAD(+)  (intracellular)
   Genes: APA03_12890 or APA03_12900

53. Hypoxanthine:oxygen oxidoreductase, EC 1.17.1.4, 1.17.3.2, 1.2.3.11
   H2O + hypoxanthine + dioxygen ⇌ 9H-xanthine + hydrogen peroxide  (intracellular)
   Genes: APA03_12890 or APA03_12900

54. Xanthine:oxygen oxidoreductase, EC 1.17.3.2
   hydrogen peroxide + 7,9-dihydro-1H-purine-2,6,8(3H)-trione ⇌ 9H-xanthine + H2O + dioxygen  (intracellular)
   Genes: APA03_12890 or APA03_12900

55. ATP:D-ribose-5-phosphate diphosphotransferase, EC 2.7.6.1
   H(+) + AMP + 5-phosphoribosyl diphosphate ⇌ ATP + D-ribose 5-phosphate  (intracellular)
   Genes: APA03_04120

56. D-Ribose 1,5-phosphomutase, EC 5.4.2.2, 5.4.2.7
   alpha-D-ribose 1-phosphate(2-) ⇌ D-ribose 5-phosphate  (intracellular)
   Genes: APA03_15810

57. 1-(5-Phosphoribosyl)-5-amino-4-carboxyimidazole:L-aspartate ligase (ADP-forming), EC 6.3.2.6
   H(+) + (2S)-2-[5-amino-1-(5-O-phosphonato-beta-D-ribosyl)imidazole-4-carboxamido]succinate + ADP + phosphate ⇌ ATP + L-aspartate(1-) + 5-amino-1-(5-phosphonato-D-ribosyl)imidazole-4-carboxylate  (intracellular)
   Genes: APA03_12060

58. 5-carboxyamino-1-(5-phospho-D-ribosyl)imidazole carboxymutase, EC 5.4.99.18
   5-amino-1-(5-phosphonato-D-ribosyl)imidazole-4-carboxylate ⇌ 5-carboxylatoamino-1-(5-O-phosphonato-D-ribosyl)imidazole(3-)  (intracellular)
   Genes: APA03_10490

59. ATP:ADP phosphatransferase, EC 2.4.2.12, 2.7.4.6, 3.6.4.10
   ATP + ADP ⇌ ATP + ADP  (intracellular)
   Genes: APA03_19610 or APA03_06160

60. ATP:AMP phosphotransferase, EC 2.7.4.3
   AMP + ATP ⇌ 2 ADP  (intracellular)
   Genes: APA03_09520

61. ATP:IDP phosphotransferase, EC 2.7.4.6
   H(+) + ATP + IDP ⇌ ITP(3-) + ADP  (intracellular)
   Genes: APA03_19610

62. 5-hydroxyisourate amidohydrolase, EC 3.5.2.17
   H(+) + 5-hydroxy-2-oxo-4-ureido-2,5-dihydro-1H-imidazole-5-carboxylate ⇌ 5-hydroxyisouric acid + H2O  (intracellular)
   Genes: APA03_12920

63. guanosine 3'-diphosphate 5'-triphosphate 5'-phosphohydrolase, EC 3.6.1.11, 3.6.1.40
   2 H(+) + guanosine 3',5'-bis(diphosphate) + phosphate ⇌ H(+) + guanosine 3'-diphosphate 5'-triphosphate + H2O  (intracellular)
   Genes: APA03_08810 or APA03_14880

64. ATP:GTP 3'-diphosphotransferase, EC 2.7.6.5
   H(+) + AMP + guanosine 3'-diphosphate 5'-triphosphate ⇌ ATP + GTP  (intracellular)
   Genes: APA03_06450

65. ATP phosphohydrolase, EC 3.6.3.6
   H2O + ATP ⇌ H(+) + ADP + phosphate  (intracellular)
   Genes: APA03_03320

66. ATP:dIDP phosphotransferase, EC 2.7.4.6
   dIDP + ATP ⇌ dITP + ADP  (intracellular)
   Genes: APA03_19610

Genes: APA03_06160, APA03_19610, APA03_04120, APA03_15810, APA03_10600, APA03_10610, APA03_12830, APA03_24520, APA03_00190, APA03_08770, APA03_02950, APA03_08780, APA03_12070, APA03_12060, APA03_24350, APA03_06440, APA03_09270, APA03_09280, APA03_09552, APA03_00520, APA03_07220, APA03_08710, APA03_11460, APA03_12310, APA03_19490, APA03_21430, APA03_25500, APA03_09520, APA03_03160, APA03_00820, APA03_15080, APA03_22710, APA03_06880, APA03_12970, APA03_23440, APA03_23450, APA03_23460, APA03_12920, APA03_08810, APA03_14880, APA03_06450, APA03_11620, APA03_11630, APA03_07200, APA03_12890, APA03_12900, APA03_12020, APA03_12030, APA03_12050, APA03_03320, APA03_00620, APA03_17640, APA03_21190, APA03_10480, APA03_10490, APA03_12930